A KEGG organism pathway
Organism: Burkholderia sp. PAMC 28687 (Prokaryotes > Bacteria > Betaproteobacteria > Burkholderia)
Derived from the reference map by orthology, which does not show that the pathway is active here.

Reaction sequence 1:
1. Phosphatidate => CDP-diacylglycerol. CTP + Phosphatidate <=> Diphosphate + CDP-diacylglycerol (R01799, EC 2.7.7.41). Catalysed by phosphatidate cytidylyltransferase: AX768_05775.
2. CDP-diacylglycerol => Phosphatidylserine. CDP-diacylglycerol + L-Serine <=> CMP + Phosphatidylserine (R01800, EC 2.7.8.8). Catalysed by CDP-diacylglycerol---serine O-phosphatidyltransferase: AX768_10100.
3. Phosphatidylserine => Phosphatidylethanolamine. Phosphatidylserine <=> Phosphatidylethanolamine + CO2 (R02055, EC 4.1.1.65). Catalysed by phosphatidylserine decarboxylase: AX768_10105.

Further reactions:
Phosphatidylcholine => Phosphatidate. Phosphatidylcholine + H2O <=> Phosphatidate + Choline (R01310, EC 3.1.4.4). Catalysed by phospholipase D1/2: AX768_23630.
1,2-Diacyl-sn-glycerol => Phosphatidate. ATP + 1,2-Diacyl-sn-glycerol <=> ADP + Phosphatidate (R02240, EC 2.7.1.107). Catalysed by diacylglycerol kinase (ATP): AX768_10160.
Phosphatidylcholine => Choline phosphate + 1,2-Diacyl-sn-glycerol. Phosphatidylcholine + H2O <=> 1,2-Diacyl-sn-glycerol + Choline phosphate (R01312, EC 3.1.4.3). Catalysed by phospholipase C: AX768_17105, AX768_22175, AX768_25015.
sn-Glycero-3-phosphocholine => sn-Glycerol 3-phosphate + Choline. sn-Glycero-3-phosphocholine + H2O <=> Choline + sn-Glycerol 3-phosphate (R01030, EC 3.1.4.46). Catalysed by glycerophosphoryl diester phosphodiesterase: AX768_13985.
sn-Glycerol 3-phosphate <=> Glycerone phosphate. sn-Glycerol 3-phosphate + NAD+ <=> Glycerone phosphate + NADH + H+ (R00842, EC 1.1.1.94). Catalysed by glycerol-3-phosphate dehydrogenase (NAD(P)+): AX768_00520.
1-Acyl-sn-glycerol 3-phosphate => Phosphatidate. Phosphatidate + CoA <=> 1-Acyl-sn-glycerol 3-phosphate + Acyl-CoA (R02241, EC 2.3.1.51). Catalysed by 1-acyl-sn-glycerol-3-phosphate acyltransferase: AX768_01835, AX768_12180, AX768_24270.
sn-Glycerol 3-phosphate <=> Glycerone phosphate. sn-Glycerol 3-phosphate + NADP+ <=> Glycerone phosphate + NADPH + H+ (R00844, EC 1.1.1.94). Catalysed by glycerol-3-phosphate dehydrogenase (NAD(P)+): AX768_00520.
sn-Glycerol 3-phosphate <=> Glycerone phosphate. sn-Glycerol 3-phosphate + FAD <=> Glycerone phosphate + FADH2 (R00848, EC 1.1.5.3). Catalysed by glycerol-3-phosphate dehydrogenase: AX768_01930.
sn-Glycerol 3-phosphate => 1-Acyl-sn-glycerol 3-phosphate. Acyl phosphate + sn-Glycerol 3-phosphate <=> 1-Acyl-sn-glycerol 3-phosphate + Orthophosphate (R12241, EC 2.3.1.275). Catalysed by acyl phosphate:glycerol-3-phosphate acyltransferase: AX768_12455.
Phosphatidylethanolamine => Phosphatidate. Phosphatidylethanolamine + H2O <=> Ethanolamine + Phosphatidate (R02051, EC 3.1.4.4). Catalysed by phospholipase D1/2: AX768_23630.
Phosphatidylethanolamine => Ethanolamine phosphate + 1,2-Diacyl-sn-glycerol. Phosphatidylethanolamine + H2O <=> 1,2-Diacyl-sn-glycerol + Ethanolamine phosphate (R02052, EC 3.1.4.3). Catalysed by phospholipase C: AX768_17105, AX768_22175, AX768_25015.
Ethanolamine <=> Acetaldehyde. Ethanolamine <=> Acetaldehyde + Ammonia (R00749, EC 4.3.1.7). Catalysed by ethanolamine ammonia-lyase large subunit: AX768_26955; ethanolamine ammonia-lyase small subunit: AX768_26960.
sn-Glycero-3-phosphoethanolamine => Ethanolamine + sn-Glycerol 3-phosphate. sn-Glycero-3-phosphoethanolamine + H2O <=> Ethanolamine + sn-Glycerol 3-phosphate (R01470, EC 3.1.4.46). Catalysed by glycerophosphoryl diester phosphodiesterase: AX768_13985.
CDP-diacylglycerol => Phosphatidate. CDP-diacylglycerol + H2O <=> CMP + Phosphatidate (R01797, EC 3.6.1.26). Catalysed by CDP-diacylglycerol pyrophosphatase: AX768_24445.
CDP-diacylglycerol => Phosphatidylglycerophosphate. CDP-diacylglycerol + sn-Glycerol 3-phosphate <=> CMP + Phosphatidylglycerophosphate (R01801, EC 2.7.8.5). Catalysed by CDP-diacylglycerol---glycerol-3-phosphate 3-phosphatidyltransferase: AX768_10685.
Phosphatidylglycerophosphate => Phosphatidylglycerol. Phosphatidylglycerophosphate + H2O <=> Phosphatidylglycerol + Orthophosphate (R02029, EC 3.1.3.27). Catalysed by phosphatidylglycerophosphatase A: AX768_01600.
Phosphatidylglycerol => 1,2-Diacyl-sn-glycerol + 1,2-Diacyl-sn-glycerol. Phosphatidylglycerol + H2O <=> 1,2-Diacyl-sn-glycerol + sn-Glycerol 3-phosphate (R02027, EC 3.1.4.3). Catalysed by phospholipase C: AX768_17105, AX768_22175, AX768_25015.
Phosphatidylglycerol => Cardiolipin. 2 Phosphatidylglycerol <=> Cardiolipin + Glycerol (R07390, EC 2.7.8.-). Catalysed by cardiolipin synthase A/B: AX768_01025, AX768_05670, AX768_13030.
Phosphatidylglycerol => Cardiolipin. Phosphatidylglycerol + Phosphatidylethanolamine <=> Cardiolipin + Ethanolamine (R11062, EC 2.7.8.-). Catalysed by cardiolipin synthase C: AX768_11010, AX768_31325.

Compounds on the reference map, across all species:
Acyl-CoA; L-Serine; Acetaldehyde; sn-Glycerol 3-phosphate; Glycerone phosphate; Choline; Phosphatidylcholine; Ethanolamine; CDP-diacylglycerol; CDP-choline; Phosphatidylglycerol; Ethanolamine phosphate; Phosphatidylethanolamine; Phosphatidate; CDP-glycerol; CDP-ethanolamine; Choline phosphate; sn-Glycerol 1-phosphate; 1,2-Diacyl-sn-glycerol; sn-Glycero-3-phosphocholine; 1-Acyl-sn-glycerol 3-phosphate; 1-Phosphatidyl-D-myo-inositol; N-Methylethanolamine phosphate; sn-Glycero-3-phosphoethanolamine; Phosphatidyl-N-methylethanolamine; Acetylcholine; Phosphatidylserine; Acylglycerone phosphate; 1-Acylglycerophosphoinositol; L-Serine-phosphoethanolamine; Phosphatidylglycerophosphate; 2-Acyl-sn-glycerol 3-phosphate; 1-Acyl-sn-glycero-3-phosphocholine; 2-Acyl-sn-glycero-3-phosphocholine; Phosphatidyl-N-dimethylethanolamine; 1-Acyl-sn-glycero-3-phosphoethanolamine; 3-(O-Geranylgeranyl)-sn-glycerol 1-phosphate; 2,3-Bis-(O-geranylgeranyl)-sn-glycerol 1-phosphate; 2-Acyl-sn-glycero-3-phosphoethanolamine; 2-Acyl-sn-glycero-3-phosphoserine; Aminoacyl-phosphatidylglycerol; Cardiolipin; Triethanolamine; Diethanolamine; Phosphodimethylethanolamine; CDP-2,3-bis-(O-geranylgeranyl)-sn-glycerol; 1-Acyl-sn-glycero-3-phosphoserine; 1-Acyl-sn-glycero-3-phosphoglycerol; Monolysocardiolipin; Diacylglycerylhomoserine; Diacylglyceryl-N,N,N-trimethylhomoserine; 2,3-Bis-(O-geranylgeranyl)-sn-glycero-1-phospho-L-serine; 2,3-Bis-(O-phytanyl)-sn-glycerol 1-phosphate; Heptaprenylglyceryl phosphate; Heptaprenylglycerol; Diacetylheptaprenylglycerol

Name of this pathway: Glycerophospholipid metabolism - Burkholderia sp. PAMC 28687
KEGG pathway bui00564
Class: Metabolism > Lipid metabolism

Modules complete in this genome:
Phosphatidylethanolamine (PE) biosynthesis, PA => PS => PE (M00093)

Related pathways:
Glycolysis / Gluconeogenesis; Glycine, serine and threonine metabolism; Glycerolipid metabolism; Inositol phosphate metabolism; Ether lipid metabolism; Pyruvate metabolism
